One subsystem of ECOR31_model (tsuruubi/ECORMA), a genome-scale metabolic model of an organism or community that the file does not name: 18 reactions and 21 genes.
The model file names no subsystems; reactions are grouped by the subsystem or pathway that their identifiers have in BiGG, VMH, KEGG or MetaCyc, so a group may be only a fragment of its pathway.

1. Dihydroxy-acid dehydratase (2,3-dihydroxy-3-methylbutanoate), EC 4.2.1.9
   (R)-2,3-Dihydroxy-3-methylbutanoate -> 3-Methyl-2-oxobutanoate + H2O  (cytosol)
   Genes: ECOR31_cds_3350
   Rhea 24809, 24810; KEGG R04441; MetaNetX MNXR97358

2. 2-isopropylmalate synthase, EC 2.3.3.13
   3-Methyl-2-oxobutanoate + Acetyl-CoA + H2O -> 3-Carboxy-3-hydroxy-4-methylpentanoate + Coenzyme A + H+  (cytosol)
   Genes: ECOR31_cds_2761
   Rhea 21524, 21525; KEGG R01213; MetaNetX MNXR100879

3. 2-isopropylmalate hydratase, EC 4.2.1.33
   2-Isopropylmaleate + H2O <-> 3-Carboxy-3-hydroxy-4-methylpentanoate  (cytosol)
   Genes: ECOR31_cds_2759 or (ECOR31_cds_2758 and ECOR31_cds_2759)
   Rhea 16293, 16294; KEGG R03968; MetaNetX MNXR100826

4. Valine transaminase, EC 2.6.1.42, 2.6.1.6
   2-Oxoglutarate + L-Valine <-> 3-Methyl-2-oxobutanoate + L-Glutamate  (cytosol)
   Genes: ECOR31_cds_3351
   Rhea 24813, 24814; KEGG R01214; MetaNetX MNXR96230

5. Valine-pyruvate aminotransferase, EC 2.6.1.66
   3-Methyl-2-oxobutanoate + L-Alanine <-> Pyruvate + L-Valine  (cytosol)
   Genes: ECOR31_cds_3064 or ECOR31_cds_3126
   Rhea 22912, 22913; KEGG R01215; MetaNetX MNXR105217

6. 2-aceto-2-hydroxybutanoate synthase, EC 2.2.1.6
   2-Oxobutanoate + H+ + Pyruvate -> (S)-2-Aceto-2-hydroxybutanoate + CO2  (cytosol)
   Genes: (ECOR31_cds_2764 and ECOR31_cds_2765) or (ECOR31_cds_3264 and ECOR31_cds_3265) or (ECOR31_cds_3352 and ECOR31_cds_3353)
   Rhea 27654, 27655; KEGG R08648; MetaNetX MNXR95260

7. Ketol-acid reductoisomerase (2-Acetolactate), EC 1.1.1.86
   (S)-2-Aceto-2-hydroxybutanoate + H+ + Nicotinamide adenine dinucleotide phosphate - reduced <-> (R)-2,3-Dihydroxy-3-methylpentanoate + Nicotinamide adenine dinucleotide phosphate  (cytosol)
   Genes: ECOR31_cds_3347
   Rhea 13493, 13494; MetaNetX MNXR100902

8. Dihydroxy-acid dehydratase (2,3-dihydroxy-3-methylpentanoate), EC 4.2.1.9
   (R)-2,3-Dihydroxy-3-methylpentanoate -> (S)-3-Methyl-2-oxopentanoate + H2O  (cytosol)
   Genes: ECOR31_cds_3350
   Rhea 27694, 27695; KEGG R05070; MetaNetX MNXR97359

9. Isoleucine transaminase, EC 2.6.1.42
   2-Oxoglutarate + L-Isoleucine <-> (S)-3-Methyl-2-oxopentanoate + L-Glutamate  (cytosol)
   Genes: ECOR31_cds_3351
   Rhea 24801, 24802; KEGG R02199; MetaNetX MNXR96228

10. Leucine transaminase (irreversible), EC 2.6.1.42, 2.6.1.6, 2.6.1.67
   4-Methyl-2-oxopentanoate + L-Glutamate -> 2-Oxoglutarate + L-Leucine  (cytosol)
   Genes: ECOR31_cds_3351 or ECOR31_cds_3473
   Rhea 18321, 18322; KEGG R01090; MetaNetX MNXR96229

11. Acetolactate synthase, EC 2.2.1.6
   H+ + 2 Pyruvate -> (S)-2-Acetolactate + CO2  (cytosol)
   Genes: ECOR31_cds_3353 or (ECOR31_cds_2764 and ECOR31_cds_2765) or (ECOR31_cds_3264 and ECOR31_cds_3265) or (ECOR31_cds_3352 and ECOR31_cds_3353)
   Rhea 25249, 25250; KEGG R00226; MetaNetX MNXR95271

12. Ketol-acid reductoisomerase (2,3-dihydroxy-3-methylbutanoate), EC 1.1.1.383, 1.1.1.86
   (R)-2,3-Dihydroxy-3-methylbutanoate + Nicotinamide adenine dinucleotide phosphate <-> (S)-2-Acetolactate + H+ + Nicotinamide adenine dinucleotide phosphate - reduced  (cytosol)
   Genes: ECOR31_cds_3347
   Rhea 22068, 22069; KEGG R04439; MetaNetX MNXR97523

13. 3-isopropylmalate dehydrogenase, EC 1.1.1.85
   3-Carboxy-2-hydroxy-4-methylpentanoate + Nicotinamide adenine dinucleotide -> 3-Carboxy-4-methyl-2-oxopentanoate + H+ + Nicotinamide adenine dinucleotide - reduced  (cytosol)
   Genes: ECOR31_cds_0610 or ECOR31_cds_2760
   Rhea 10892, 10893; KEGG R04426; MetaNetX MNXR100878

14. 2-Oxo-4-methyl-3-carboxypentanoate decarboxylation, EC 1.1.1.85
   3-Carboxy-4-methyl-2-oxopentanoate + H+ -> 4-Methyl-2-oxopentanoate + CO2  (cytosol)
   Genes: ECOR31_cds_2760 (can also be spontaneous)
   Rhea 25078, 25079; KEGG R01652; MetaNetX MNXR102180

15. 3-isopropylmalate dehydratase, EC 4.2.1.33
   3-Carboxy-2-hydroxy-4-methylpentanoate <-> 2-Isopropylmaleate + H2O  (cytosol)
   Genes: ECOR31_cds_2759 or (ECOR31_cds_2758 and ECOR31_cds_2759)
   Rhea 10676, 10677; KEGG R04001; MetaNetX MNXR100827

16. Methylmalonate semialdehyde dehydrogenase, EC 1.2.1.27
   2-Methyl-3-oxopropanoate + Coenzyme A + Nicotinamide adenine dinucleotide -> CO2 + Nicotinamide adenine dinucleotide - reduced + Propanoyl-CoA  (cytosol)
   KEGG R00922; MetaNetX MNXR101662

17. L-threonine deaminase, EC 4.3.1.19
   L-Threonine -> 2-Oxobutanoate + Ammonium  (cytosol)
   Genes: ECOR31_cds_0624 or ECOR31_cds_1174 or ECOR31_cds_1376 or ECOR31_cds_3349
   Rhea 22108, 22109; KEGG R00996; MetaNetX MNXR104714

18. Isoleucine biosynthesi step i
   2-Oxobutanoate + Hydroxy ethyl Thiamin diphosphate -> (S)-2-Aceto-2-hydroxybutanoate + Thiamine diphosphate  (cytosol)
   Genes: ECOR31_cds_3353 or (ECOR31_cds_2764 and ECOR31_cds_2765)
   MetaNetX MNXR105294

Genes: ECOR31_cds_2764, ECOR31_cds_2765, ECOR31_cds_3264, ECOR31_cds_3265, ECOR31_cds_3352, ECOR31_cds_3353, ECOR31_cds_3350, ECOR31_cds_3351, ECOR31_cds_0610, ECOR31_cds_2760, ECOR31_cds_2759, ECOR31_cds_2758, ECOR31_cds_2761, ECOR31_cds_3347, ECOR31_cds_3473, ECOR31_cds_0624, ECOR31_cds_1174, ECOR31_cds_1376, ECOR31_cds_3349, ECOR31_cds_3064, ECOR31_cds_3126

Subsystem: Valine, leucine, and isoleucine metabolism